SRR9220127.asm1 (Gibbons-Lab/2021_microbiome_course_data): 4 hydroxyphenylacetate catabolism
Organism: an organism or community that the file does not name
11 reactions and 9 genes.
The model file names no subsystems; reactions are grouped by the subsystem or pathway that their identifiers have in BiGG, VMH, KEGG or MetaCyc, so a group may be only a fragment of its pathway.

1. 4 hydroxyphenylacetate 3 monooxygenase FADH2, EC 1.14.14.9
   4-Hydroxyphenylacetate + Flavin adenine dinucleotide reduced + O2 -> 3-4-Dihydroxyphenylacetate + Flavin adenine dinucleotide oxidized + H2O  (cytosol)
   Genes: k141_240_73

2. 3 4 dihydroxyphenylacetate 2 3 dioxygenase, EC 1.13.11.15
   3-4-Dihydroxyphenylacetate + O2 -> 2-Hydroxy-5-carboxymethylmuconate-Semialdehyde + H+  (cytosol)
   Genes: k141_240_67

3. 4 carboxy 2 hydroxymuconate 6 semialdehyde dehydrogenase, EC 1.1.1.312, 1.2.1.60
   2-Hydroxy-5-carboxymethylmuconate-Semialdehyde + H2O + Nicotinamide adenine dinucleotide -> 5-Carboxymethyl-2-hydroxymuconate + 2 H+ + Nicotinamide adenine dinucleotide - reduced  (cytosol)
   Genes: k141_240_66

4. 5 carboxymethyl 2 hydroxymuconate delta isomerase, EC 5.3.3.10
   5-Carboxymethyl-2-hydroxymuconate -> 5-Carboxy-2-oxohept-3-enedioate  (cytosol)
   Genes: k141_240_68

5. 5 carboxy 2 oxohept 3 enedioate decarboxylation
   5-Carboxy-2-oxohept-3-enedioate + H+ -> 2-Hydroxyhepta-2-4-dienedioate + CO2  (cytosol)
   Genes: k141_240_65

6. 2hh24dd hydratase
   2-Hydroxyhepta-2-4-dienedioate + H2O -> 4-Hydroxy-2-ketopimelate  (cytosol)
   Genes: k141_240_69

7. 4h2kpi Lyase, EC 4.1.2.52
   4-Hydroxy-2-ketopimelate -> Pyruvate + Succinic semialdehyde  (cytosol)
   Genes: k141_240_70

8. 4 hydroxyphenylacetate 3 monooxygenase FADH2, EC 1.14.14.9
   4 Hydroxyphenylacetic acid C8H8O3 + Flavin adenine dinucleotide reduced + O2 -> 3-4-Dihydroxyphenylacetate + Flavin adenine dinucleotide oxidized + H2O  (cytosol)
   Genes: k141_240_73

9. 3 4 dihydroxyphenylacetate 2 3 dioxygenase, EC 1.13.11.15
   3-4-Dihydroxyphenylacetate + O2 -> 2-Hydroxy-5-carboxymethylmuconate-Semialdehyde + H+  (cytosol)
   Genes: k141_240_67

10. 4 hydroxyphenylacetate 3 monooxygenase nadh, EC 1.14.14.9
   4 Hydroxyphenylacetic acid C8H8O3 + H+ + Nicotinamide adenine dinucleotide - reduced + O2 -> 3-4-Dihydroxyphenylacetate + H2O + Nicotinamide adenine dinucleotide  (cytosol)
   Genes: k141_240_73 or k141_240_74

11. 4 hydroxyphenylacetate 3 monooxygenase nadh, EC 1.14.14.9
   4-Hydroxyphenylacetate + H+ + Nicotinamide adenine dinucleotide - reduced + O2 -> 3-4-Dihydroxyphenylacetate + H2O + Nicotinamide adenine dinucleotide  (cytosol)
   Genes: k141_104_36 or k141_240_73 or k141_240_74 or (k141_240_73 and k141_240_74)